One subsystem of AGORA 1.03 Corynebacterium kroppenstedtii DSM 44385, a genome-scale metabolic model of Corynebacterium kroppenstedtii DSM 44385: 21 reactions and 19 genes.

- 1-Pyrroline-4-hydroxy-2-carboxylate + H2O + H+ <-> 2,5-Dioxopentanoate + Ammonium in the cytosol. 1-Pyrroline-4-hydroxy-2-carboxylate aminohydrolase (decyclizing), encoded by g.2752.peg.244.
- N(2)-acetyl-L-ornithine + Carbamoyl phosphate -> N-Acetyl-L-citrulline + phosphate in the cytosol. N-acetylornithine carbamoyltransferase, encoded by 645127.4.peg.866.
- N(2)-acetyl-L-ornithine + 2-Oxoglutarate <-> 2-acetamido-5-oxopentanoate + L-glutamate(1-) in the cytosol. acetylornithine transaminase (EC 2.6.1.11), encoded by 645127.4.peg.865.
- ATP + L-glutamate(1-) -> ADP + L-Glutamate 5-phosphate in the cytosol. glutamate 5-kinase (EC 2.7.2.11), encoded by 645127.4.peg.1392.
- L-Glutamate 5-phosphate + H+ + NADPH <-> L-Glutamate 5-semialdehyde + NADP+ + phosphate in the cytosol. Glutamate-5-semialdehyde dehydrogenase, reversible, encoded by 645127.4.peg.1391.
- N(2)-acetyl-L-ornithine + L-glutamate(1-) <-> N-acetyl-L-glutamate(2-) + Ornithine in the cytosol. ornithine transacetylase (EC 2.3.1.35), encoded by 645127.4.peg.863.
- N-acetyl-L-glutamate(2-) + ATP -> N-acetyl-L-gamma-glutamyl phosphate(3-) + ADP in the cytosol. acetylglutamate kinase (EC 2.7.2.8), encoded by 645127.4.peg.864.
- Ornithine + Succinate -> H2O + N2-Succinyl-L-ornithine in the cytosol. putative succinylornthine synthesis (hypothetical reaction), no gene assigned.
- Carbamoyl phosphate + N2-Succinyl-L-ornithine -> phosphate + N-succinyl-L-citrulline in the cytosol. N-succinyl-L-ornithine transcarbamylase, no gene assigned.
- H2O + N-succinyl-L-citrulline -> L-citrulline + H+ + Succinate in the cytosol. N-succinyl-L-citrulline desuccinylase (spontaneous), no gene assigned.
- L-argininium(1+) + H2O -> L-citrulline + Ammonium in the cytosol. Arginine deiminase, encoded by g.2752.peg.227 or g.2752.peg.227.
- 2-Oxoglutarate + erythro-4-hydroxy-L-glutamate(1-) -> 4-hydroxy-2-oxoglutarate(2-) + L-glutamate(1-) in the cytosol. L-Erythro-4-Hydroxyglutamate:2-Oxoglutarate Aminotransferase (EC 2.6.1.23), encoded by g.2752.peg.1783.
- gamma-glutamyl-gamma-butyraldehyde + H2O + NADP+ <-> gamma-glutamyl-gamma aminobutyric acid + 2 H+ + NADPH in the cytosol. gamma-glutamyl-gamma aminobutyric acid dehydrogenase (EC 1.2.1.-), encoded by g.2752.peg.1126.
- gamma-glutamyl-gamma-butyraldehyde + H2O + NAD+ <-> gamma-glutamyl-gamma aminobutyric acid + 2 H+ + NADH in the cytosol. Gamma-glutamyl-gamma aminobutyric acid dehydrogenase, NAD, encoded by g.2752.peg.1126.
- 5-Methylthioadenosine + H2O -> 5-Methylthio-D-ribose + Adenine in the cytosol. methylthioadenosine nucleosidase (EC 3.2.2.16, 3.2.2.9), encoded by g.2752.peg.693 and g.2752.peg.693.
- NADP+ + L-proline <-> 1-Pyrroline-5-carboxylate + 2 H+ + NADPH in the cytosol. L-ProlineNADP+ 5-oxidoreductase, encoded by 645127.4.peg.1974.
- NAD+ + L-proline -> 1-Pyrroline-5-carboxylate + 2 H+ + NADH in the cytosol. L-ProlineNAD+ 5-Oxidoreductase (EC 1.5.1.2, 1.5.99.8), encoded by g.2752.peg.1708.
- FAD + L-proline -> 1-Pyrroline-5-carboxylate + FADH2 + H+ in the cytosol. Proline Dehydrogenase (EC 1.5.-.-, 1.5.99.8), encoded by g.2752.peg.1664.
- trans-4-hydroxy-L-proline + FAD <-> L-1-Pyrroline-3-hydroxy-5-carboxylate + FADH2 + H+ in the cytosol. Proline dehydrogenase (trans-4-Hydroxy-L-proline), encoded by g.2752.peg.1664.
- 2 H2O + 2 H+ + N2-Succinyl-L-arginine -> CO2 + 2 Ammonium + N2-Succinyl-L-ornithine in the cytosol. Succinylarginine dihydrolase (EC 3.5.3.23), encoded by g.2752.peg.227.
- H2O + 2 H+ + Urea -> CO2 + 2 Ammonium in the cytosol. urease (EC 3.5.1.5), encoded by (g.2752.peg.2141 and g.2752.peg.2152 and g.2752.peg.2141) or (g.2752.peg.2070 and g.2752.peg.2126 and g.2752.peg.2174 and unknown gene).

Subsystem: Arginine and proline metabolism